Lactobacillus plantarum strain FBR6 (Tjmoutinho/Lactobacillus): Tryptophan metabolism
Organism: Lactiplantibacillus plantarum
3 reactions and 2 genes.
The model file names no subsystems; reactions are grouped by the subsystem or pathway that their identifiers have in BiGG, VMH, KEGG or MetaCyc, so a group may be only a fragment of its pathway.

- H2O + NADP + 5-(2'-Formylethyl)-4,6-dihydroxypicolinate ⇌ NADPH + 2 H+ + 5-(2'-Carboxyethyl)-4,6-dihydroxypicolinate in the cytosol. rxn03366 (EC 1.2.1.-), encoded by 1590_._198_._peg_._1751.
- H2O + NAD + 5-(2'-Formylethyl)-4,6-dihydroxypicolinate ⇌ NADH + 2 H+ + 5-(2'-Carboxyethyl)-4,6-dihydroxypicolinate in the cytosol. rxn03365 (EC 1.2.1.-), encoded by 1590_._198_._peg_._1751.
- H2O + Indole-3-acetamide → NH3 + Indoleacetate in the cytosol. Indole-3-acetamide amidohydrolase (EC 3.5.1.4), encoded by 1590_._198_._peg_._3106.

Genes: 1590_._198_._peg_._1751, 1590_._198_._peg_._3106